SRR9275062.asm1 (Gibbons-Lab/2021_microbiome_course_data): Valine, leucine, and isoleucine metabolism
Organism: an organism or community that the file does not name
21 reactions and 19 genes.
The model file names no subsystems; reactions are grouped by the subsystem or pathway that their identifiers have in BiGG, VMH, KEGG or MetaCyc, so a group may be only a fragment of its pathway.

reaction | equation | compartment | EC | gene rule | PMID
L 3 aminoisobutyrate transaminase | L-Alanine + (S)-Methylmalonate semialdehyde <-> L-3-Amino-isobutanoate + Pyruvate | cytosol | - | k141_92_50 | -
2-aceto-2-hydroxybutanoate synthase | 2-Oxobutanoate + H+ + Pyruvate -> (S)-2-Aceto-2-hydroxybutanoate + CO2 | cytosol | 2.2.1.6 | k141_163_94 or k141_96_89 or (k141_163_94 and k141_96_89) | -
Ketol-acid reductoisomerase (2-Acetolactate) | (S)-2-Aceto-2-hydroxybutanoate + H+ + Nicotinamide adenine dinucleotide phosphate - reduced <-> (R)-2,3-Dihydroxy-3-methylpentanoate + Nicotinamide adenine dinucleotide phosphate | cytosol | 1.1.1.86 | k141_163_97 | -
Dihydroxy-acid dehydratase (2,3-dihydroxy-3-methylpentanoate) | (R)-2,3-Dihydroxy-3-methylpentanoate -> (S)-3-Methyl-2-oxopentanoate + H2O | cytosol | 4.2.1.9 | k141_163_93 | -
Isoleucine transaminase | 2-Oxoglutarate + L-Isoleucine <-> (S)-3-Methyl-2-oxopentanoate + L-Glutamate | cytosol | 2.6.1.42 | k141_56_160 | -
Leucine transaminase | 2-Oxoglutarate + L-Leucine <-> 4-Methyl-2-oxopentanoate + L-Glutamate | cytosol | 2.6.1.42, 2.6.1.6, 2.6.1.67 | k141_56_160 | -
Valine transaminase | 2-Oxoglutarate + L-Valine <-> 3-Methyl-2-oxobutanoate + L-Glutamate | cytosol | 2.6.1.42, 2.6.1.6 | k141_43_3 or k141_56_160 | -
2-isopropylmalate synthase | 3-Methyl-2-oxobutanoate + Acetyl-CoA + H2O -> 3-Carboxy-3-hydroxy-4-methylpentanoate + Coenzyme A + H+ | cytosol | 2.3.3.13 | k141_136_3 or k141_136_6 | -
2-isopropylmalate hydratase | 2-Isopropylmaleate + H2O <-> 3-Carboxy-3-hydroxy-4-methylpentanoate | cytosol | 4.2.1.33 | k141_136_4 or k141_136_5 or (k141_136_4 and k141_136_5) | -
Acetolactate synthase | H+ + 2 Pyruvate -> (S)-2-Acetolactate + CO2 | cytosol | 2.2.1.6 | k141_163_94 or k141_70_48 or k141_96_89 or (k141_163_94 and k141_96_89) | -
Ketol-acid reductoisomerase (2,3-dihydroxy-3-methylbutanoate) | (R)-2,3-Dihydroxy-3-methylbutanoate + Nicotinamide adenine dinucleotide phosphate <-> (S)-2-Acetolactate + H+ + Nicotinamide adenine dinucleotide phosphate - reduced | cytosol | 1.1.1.383, 1.1.1.86 | k141_163_97 | -
Dihydroxy-acid dehydratase (2,3-dihydroxy-3-methylbutanoate) | (R)-2,3-Dihydroxy-3-methylbutanoate -> 3-Methyl-2-oxobutanoate + H2O | cytosol | 4.2.1.9 | k141_163_93 | -
IBHH | 2 methylbutyraldehyde + Nicotinamide adenine dinucleotide - reduced <-> H+ + Isobutanol + Nicotinamide adenine dinucleotide | cytosol | - | k141_49_69 | -
3-isopropylmalate dehydrogenase | 3-Carboxy-2-hydroxy-4-methylpentanoate + Nicotinamide adenine dinucleotide -> 3-Carboxy-4-methyl-2-oxopentanoate + H+ + Nicotinamide adenine dinucleotide - reduced | cytosol | 1.1.1.85 | k141_126_110 or k141_136_2 | -
2-Oxo-4-methyl-3-carboxypentanoate decarboxylation | 3-Carboxy-4-methyl-2-oxopentanoate + H+ -> 4-Methyl-2-oxopentanoate + CO2 | cytosol | 1.1.1.85 | k141_126_110 or k141_136_2 (can also be spontaneous) | -
3-isopropylmalate dehydratase | 3-Carboxy-2-hydroxy-4-methylpentanoate <-> 2-Isopropylmaleate + H2O | cytosol | 4.2.1.33 | k141_136_4 or k141_136_5 or (k141_136_4 and k141_136_5) | -
Isovaleryl CoA synthetase | 3-Methylbutanoic acid + ATP + Coenzyme A -> AMP + Isovaleryl-CoA + Diphosphate | cytosol | - | k141_75_10 | -
MB2CFO | Flavin adenine dinucleotide oxidized + 2-methylbutanoyl-CoA -> Trans-2-Methylbut-2-enoyl-CoA + Flavin adenine dinucleotide reduced + 4 H+ | cytosol | - | k141_56_102 | -
Methylmalonate semialdehyde dehydrogenase | 2-Methyl-3-oxopropanoate + Coenzyme A + Nicotinamide adenine dinucleotide -> CO2 + Nicotinamide adenine dinucleotide - reduced + Propanoyl-CoA | cytosol | 1.2.1.27 | k141_146_31 | -
L-threonine deaminase | L-Threonine -> 2-Oxobutanoate + Ammonium | cytosol | 4.3.1.19 | k141_163_94 or k141_70_48 or k141_86_180 | -
Isoleucine biosynthesi step i | 2-Oxobutanoate + Hydroxy ethyl Thiamin diphosphate -> (S)-2-Aceto-2-hydroxybutanoate + Thiamine diphosphate | cytosol | - | k141_163_94 | -